Fatty Acid Degradation in Comamonas testosteroni
Subsystem of Comamonas testosteroni S28 (Dengtongchu/Genome-metabolic-model), a genome-scale metabolic model of Comamonas testosteroni. It holds 7 reactions and 10 genes.
The model file names no subsystems; reactions are grouped by the subsystem or pathway that their identifiers have in BiGG, VMH, KEGG or MetaCyc, so a group may be only a fragment of its pathway.

1. Acyl-CoA dehydrogenase (butanoyl-CoA), EC 1.3.1.44, 1.3.1.9, 1.3.99.2
   Crotonoyl-CoA + H+ + NADH => Butanoyl-CoA + NAD+  (cytosol)
   Genes: NODE_3_length_556837_cov_78_686159_102 or NODE_3_length_556837_cov_78_686159_462

2. Acyl-CoA dehydrogenase (hexanoyl-CoA), EC 1.3.1.44
   H+ + Trans-Hex-2-enoyl-CoA + NADH <=> Hexanoyl-CoA (n-C6:0CoA) + NAD+  (cytosol)
   Genes: NODE_3_length_556837_cov_78_686159_102

3. Acyl-CoA dehydrogenase (octanoyl-CoA), EC 1.3.99.3
   NAD+ + Octanoyl-CoA (n-C8:0CoA) <=> H+ + NADH + Trans-Oct-2-enoyl-CoA  (cytosol)
   Genes: NODE_3_length_556837_cov_78_686159_102

4. Fatty acid  CoA ligase  tetradecanoate
   ATP + CoA + Tetradecanoate (n-C14:0) => AMP + Diphosphate + Tetradecanoyl-CoA (n-C14:0CoA)  (cytosol)
   Genes: NODE_1_length_785287_cov_50_781801_157 or NODE_1_length_785287_cov_50_781801_269 or NODE_1_length_785287_cov_50_781801_337 or NODE_1_length_785287_cov_50_781801_534 or NODE_3_length_556837_cov_78_686159_435

5. Acyl-CoA dehydrogenase (tetradecanoyl-CoA), EC 1.3.99.3
   NAD+ + Tetradecanoyl-CoA (n-C14:0CoA) <=> H+ + NADH + Trans-Tetradec-2-enoyl-CoA  (cytosol)
   Genes: NODE_3_length_556837_cov_78_686159_102

6. 3 hydroxyacyl CoA dehydratase  3 hydroxybutanoyl CoA
   (S)-3-Hydroxybutanoyl-CoA <=> (R)-3-Hydroxybutyryl-CoA  (cytosol)
   Genes: NODE_7_length_346203_cov_62_913408_215

7. HBCH
   (S)-3-Hydroxybutanoyl-CoA + 4 H+ => Crotonyl-CoA + H2O  (cytosol)
   Genes: NODE_2_length_718763_cov_73_423519_437 or NODE_5_length_373865_cov_75_015959_97